One subsystem of Path2Models BMID000000141200, a genome-scale metabolic model of Methanosarcina barkeri (strain Fusaro / DSM 804): 22 reactions and 22 genes.
The model assigns no subsystems; reactions are grouped by the KEGG pathway of their KEGG reaction, so a group may be only a fragment of its pathway. Arrows are two-way because the pipeline did not curate directions.

reaction | equation | compartment | EC | gene rule | PMID
oxalosuccinate carboxy-lyase (2-oxoglutarate-forming) | H(+) + oxalatosuccinate(3-) <-> CO(2) + 2-oxoglutarate | intracellular | 1.1.1.41, 1.1.1.42, 4.1.1.- | Mbar_A0623 | -
2-oxoglutarate:ferredoxin oxidoreductase (decarboxylating) | 2 H(+) + CO(2) + 2 reduced ferredoxin + succinyl-CoA(5-) <-> CoA + 2 oxidized ferredoxin + 2-oxoglutarate | intracellular | 1.2.7.3 | Mbar_A2214 or Mbar_A2215 or Mbar_A2696 | -
Isocitrate:NAD+ oxidoreductase (decarboxylating) | NAD(+) + isocitrate(3-) <-> NADH(2-) + CO(2) + 2-oxoglutarate | intracellular | 1.1.1.286, 1.1.1.41 | Mbar_A0623 | -
R00621 | 2 H(+) + 2-oxoglutarate + Thiamine diphosphate <-> CO(2) + 3-Carboxy-1-hydroxypropyl-ThPP | intracellular | 1.2.4.2 | Mbar_A2214 or Mbar_A2215 or Mbar_A2696 | -
R03316 | [Dihydrolipoyllysine-residue succinyltransferase] S-succinyldihydrolipoyllysine + Thiamine diphosphate <-> 3-Carboxy-1-hydroxypropyl-ThPP + Enzyme N6-(lipoyl)lysine | intracellular | 1.2.4.2 | Mbar_A2214 or Mbar_A2215 or Mbar_A2696 | -
enzyme N6-(dihydrolipoyl)lysine:NAD+ oxidoreductase | H(+) + NADH(2-) + Enzyme N6-(lipoyl)lysine <-> dihydrolipoylprotein + NAD(+) | intracellular | 1.8.1.4 | Mbar_A2696 or Mbar_A2214 or Mbar_A2215 or Mbar_A0999 or Mbar_A1000 or Mbar_A1001 or Mbar_A1002 or Mbar_A3180 | -
succinyl-CoA:enzyme N6-(dihydrolipoyl)lysine S-succinyltransferase | dihydrolipoylprotein + succinyl-CoA(5-) <-> CoA + [Dihydrolipoyllysine-residue succinyltransferase] S-succinyldihydrolipoyllysine | intracellular | 2.3.1.61 | Mbar_A2214 or Mbar_A2215 or Mbar_A2696 | -
acetyl-CoA:enzyme N6-(dihydrolipoyl)lysine S-acetyltransferase | dihydrolipoylprotein + acetyl-CoA(4-) <-> CoA + [Dihydrolipoyllysine-residue acetyltransferase] S-acetyldihydrolipoyllysine | intracellular | 2.3.1.12 | Mbar_A2696 or Mbar_A0999 or Mbar_A1000 or Mbar_A1001 or Mbar_A1002 or Mbar_A3180 | -
R03270 | H(+) + [Dihydrolipoyllysine-residue acetyltransferase] S-acetyldihydrolipoyllysine + Thiamine diphosphate <-> 2-Hydroxyethyl-ThPP + Enzyme N6-(lipoyl)lysine | intracellular | 1.2.4.1 | Mbar_A2696 or Mbar_A0999 or Mbar_A1000 or Mbar_A1001 or Mbar_A1002 or Mbar_A3180 | -
pyruvate:thiamin diphosphate acetaldehydetransferase (decarboxylating) | H(+) + H(+) + pyruvate + Thiamine diphosphate <-> CO(2) + 2-Hydroxyethyl-ThPP | intracellular | 1.2.4.1, 2.2.1.6, 4.1.1.1 | Mbar_A0218 or Mbar_A0219 or Mbar_A0428 or Mbar_A2541 or Mbar_A2696 or Mbar_A0999 or Mbar_A1000 or Mbar_A1001 or Mbar_A1002 or Mbar_A3180 | -
pyruvate:ferredoxin 2-oxidoreductase (CoA-acetylating) | H(+) + CO(2) + reduced ferredoxin + acetyl-CoA(4-) <-> CoA + oxidized ferredoxin + pyruvate | intracellular | 1.2.7.-, 1.2.7.1 | Mbar_A0999 or Mbar_A1000 or Mbar_A1001 or Mbar_A1002 or Mbar_A3180 or Mbar_A2696 | -
Pyruvate:carbon-dioxide ligase (ADP-forming) | pyruvate + ATP + bicarbonate <-> H(+) + oxaloacetate + ADP + phosphate | intracellular | 6.4.1.1 | Mbar_A1586 or Mbar_A1587 | -
acetyl-CoA:oxaloacetate C-acetyltransferase (thioester-hydrolysing) | H2O + acetyl-CoA(4-) + oxaloacetate <-> H(+) + CoA + citrate | intracellular | 2.3.3.1, 2.3.3.3, 4.1.3.7 | Mbar_A0715 | -
citrate hydro-lyase (cis-aconitate-forming) | H2O + cis-aconitate(3-) <-> citrate | intracellular | 4.2.1.3, 4.2.1.4 | Mbar_A0714 | -
acetyl-CoA:oxaloacetate C-acetyltransferase [(pro-S)-carboxymethyl-forming, ADP-phosphorylating] | CoA + citrate + ATP <-> acetyl-CoA(4-) + oxaloacetate + ADP + phosphate | intracellular | 2.3.3.8, 4.1.3.6 | Mbar_A0715 | -
(S)-malate:NAD+ oxidoreductase | H(+) + NADH(2-) + oxaloacetate <-> NAD(+) + (S)-malate | intracellular | 1.1.1.299, 1.1.1.37, 1.1.1.38 | Mbar_A1748 | -
(S)-malate hydro-lyase (fumarate-forming) | H2O + fumarate(2-) <-> (S)-malate | intracellular | 4.2.1.2 | Mbar_A0425 or Mbar_A2417 or Mbar_A2418 | -
ATP:oxaloacetate carboxy-lyase (transphosphorylating;phosphoenolpyruvate-forming) | CO(2) + ADP + phosphoenolpyruvate <-> ATP + oxaloacetate | intracellular | 4.1.1.49 | Mbar_A2632 | -
GTP:oxaloacetate carboxy-lyase (adding GTP;phosphoenolpyruvate-forming) | H(+) + oxaloacetate + GTP <-> CO(2) + GDP(2-) + phosphoenolpyruvate | intracellular | 4.1.1.32 | Mbar_A2632 | -
ITP:oxaloacetate carboxy-lyase (adding ITP; phosphoenolpyruvate-forming) | H(+) + CO(2) + phosphoenolpyruvate + IDP <-> ITP(3-) + oxaloacetate | intracellular | 4.1.1.32, 4.1.1.49 | Mbar_A2632 | -
Isocitrate:NADP+ oxidoreductase | H(+) + oxalatosuccinate(3-) + NADPH <-> NADP(+) + isocitrate(3-) | intracellular | 1.1.1.42 | Mbar_A0623 | -
isocitrate hydro-lyase (cis-aconitate-forming) | H2O + cis-aconitate(3-) <-> isocitrate(3-) | intracellular | 4.2.1.3 | Mbar_A0714 | -

Genes: Mbar_A2696, Mbar_A2214, Mbar_A2215, Mbar_A0999, Mbar_A1000, Mbar_A1001, Mbar_A1002, Mbar_A3180, Mbar_A0623, Mbar_A0425, Mbar_A2417, Mbar_A2418, Mbar_A0714, Mbar_A0715, Mbar_A1748, Mbar_A1586, Mbar_A1587, Mbar_A0218, Mbar_A0219, Mbar_A0428, Mbar_A2541, Mbar_A2632

Subsystem: Citrate cycle (TCA cycle)